One subsystem of AGORA2 Staphylococcus aureus M1199, a genome-scale metabolic model of Staphylococcus aureus M1199, version 2.01: 3 reactions and 4 genes.

reaction | equation | compartment | EC | gene rule | PMID
prephenate dehydrogenase | Nicotinamide adenine dinucleotide + Prephenate => 3-(4-hydroxyphenyl)pyruvate + Carbon dioxide + Nicotinamide adenine dinucleotide - reduced | cytosol | 1.3.1.12 | 1158475.3.2422_15.peg | -
Tyrosine Transaminase | 2-Oxoglutarate + L-tyrosine <=> 3-(4-hydroxyphenyl)pyruvate + L-glutamate | cytosol | 2.6.1.1, 2.6.1.5, 2.6.1.57, 2.6.1.9 | 1158475.3.1773_17.peg or 1158475.3.272_21.peg | -
PrephenateNADP+ oxidoreductase(decarboxylating) | Nicotinamide adenine dinucleotide phosphate + Prephenate => 3-(4-hydroxyphenyl)pyruvate + Carbon dioxide + Nicotinamide adenine dinucleotide phosphate - reduced | cytosol | 1.3.1.13 | U75_RS16365 | -

Genes: 1158475.3.2422_15.peg, U75_RS16365, 1158475.3.1773_17.peg, 1158475.3.272_21.peg

Subsystem: Tyrosine metabolism